Pathway: Fatty acid degradation - Yersinia pestis Pestoides F (biovar Antiqua)
KEGG pathway ypp00071
Organism: Yersinia pestis Pestoides F (biovar Antiqua) (Prokaryotes > Bacteria > Enterobacteria > Yersinia)
Derived from the reference map by orthology, which does not show that the pathway is active here.
Class: Metabolism > Lipid metabolism

[beta-Oxidation (module M00087, complete in this genome)]
(1) Palmitoyl-CoA => trans-Hexadec-2-enoyl-CoA. Palmitoyl-CoA + FAD <=> trans-Hexadec-2-enoyl-CoA + FADH2 (R01279, EC 1.3.99.-). Catalysed by acyl-CoA dehydrogenase: YPDSF_2872.
(2) trans-Hexadec-2-enoyl-CoA <=> (S)-3-Hydroxyhexadecanoyl-CoA. (S)-3-Hydroxyhexadecanoyl-CoA <=> trans-Hexadec-2-enoyl-CoA + H2O (R04738, EC 4.2.1.17). Catalysed by 3-hydroxyacyl-CoA dehydrogenase / enoyl-CoA hydratase / 3-hydroxybutyryl-CoA epimerase: YPDSF_2013; 3-hydroxyacyl-CoA dehydrogenase / enoyl-CoA hydratase / 3-hydroxybutyryl-CoA epimerase / enoyl-CoA isomerase: YPDSF_3386.
(3) (S)-3-Hydroxyhexadecanoyl-CoA <=> 3-Oxopalmitoyl-CoA. (S)-3-Hydroxyhexadecanoyl-CoA + NAD+ <=> 3-Oxopalmitoyl-CoA + NADH + H+ (R04737, EC 1.1.1.35). Catalysed by 3-hydroxyacyl-CoA dehydrogenase / enoyl-CoA hydratase / 3-hydroxybutyryl-CoA epimerase: YPDSF_2013; 3-hydroxyacyl-CoA dehydrogenase / enoyl-CoA hydratase / 3-hydroxybutyryl-CoA epimerase / enoyl-CoA isomerase: YPDSF_3386.
(4) 3-Oxopalmitoyl-CoA <=> Tetradecanoyl-CoA + Acetyl-CoA. Tetradecanoyl-CoA + Acetyl-CoA <=> CoA + 3-Oxopalmitoyl-CoA (R03991, EC 2.3.1.16). Catalysed by acetyl-CoA acyltransferase: YPDSF_2014, YPDSF_3387.
(5) Tetradecanoyl-CoA => trans-Tetradec-2-enoyl-CoA. Tetradecanoyl-CoA + FAD <=> trans-Tetradec-2-enoyl-CoA + FADH2 (R03990, EC 1.3.99.-). Catalysed by acyl-CoA dehydrogenase: YPDSF_2872.
(6) trans-Tetradec-2-enoyl-CoA <=> (S)-3-Hydroxytetradecanoyl-CoA. (S)-3-Hydroxytetradecanoyl-CoA <=> trans-Tetradec-2-enoyl-CoA + H2O (R04740, EC 4.2.1.17). Catalysed by 3-hydroxyacyl-CoA dehydrogenase / enoyl-CoA hydratase / 3-hydroxybutyryl-CoA epimerase: YPDSF_2013; 3-hydroxyacyl-CoA dehydrogenase / enoyl-CoA hydratase / 3-hydroxybutyryl-CoA epimerase / enoyl-CoA isomerase: YPDSF_3386.
(7) (S)-3-Hydroxytetradecanoyl-CoA <=> 3-Oxotetradecanoyl-CoA. (S)-3-Hydroxytetradecanoyl-CoA + NAD+ <=> 3-Oxotetradecanoyl-CoA + NADH (R04739, EC 1.1.1.35). Catalysed by 3-hydroxyacyl-CoA dehydrogenase / enoyl-CoA hydratase / 3-hydroxybutyryl-CoA epimerase: YPDSF_2013; 3-hydroxyacyl-CoA dehydrogenase / enoyl-CoA hydratase / 3-hydroxybutyryl-CoA epimerase / enoyl-CoA isomerase: YPDSF_3386.
(8) 3-Oxotetradecanoyl-CoA <=> Lauroyl-CoA + Acetyl-CoA. Lauroyl-CoA + Acetyl-CoA <=> CoA + 3-Oxotetradecanoyl-CoA (R03858, EC 2.3.1.16). Catalysed by acetyl-CoA acyltransferase: YPDSF_2014, YPDSF_3387.
(9) Lauroyl-CoA => 2-trans-Dodecenoyl-CoA. Lauroyl-CoA + FAD <=> 2-trans-Dodecenoyl-CoA + FADH2 (R03857, EC 1.3.99.-). Catalysed by acyl-CoA dehydrogenase: YPDSF_2872.
(10) 2-trans-Dodecenoyl-CoA <=> (S)-3-Hydroxydodecanoyl-CoA. (S)-3-Hydroxydodecanoyl-CoA <=> 2-trans-Dodecenoyl-CoA + H2O (R04170, EC 4.2.1.17). Catalysed by 3-hydroxyacyl-CoA dehydrogenase / enoyl-CoA hydratase / 3-hydroxybutyryl-CoA epimerase: YPDSF_2013; 3-hydroxyacyl-CoA dehydrogenase / enoyl-CoA hydratase / 3-hydroxybutyryl-CoA epimerase / enoyl-CoA isomerase: YPDSF_3386.
(11) (S)-3-Hydroxydodecanoyl-CoA <=> 3-Oxododecanoyl-CoA. (S)-3-Hydroxydodecanoyl-CoA + NAD+ <=> 3-Oxododecanoyl-CoA + NADH + H+ (R04741, EC 1.1.1.35). Catalysed by 3-hydroxyacyl-CoA dehydrogenase / enoyl-CoA hydratase / 3-hydroxybutyryl-CoA epimerase: YPDSF_2013; 3-hydroxyacyl-CoA dehydrogenase / enoyl-CoA hydratase / 3-hydroxybutyryl-CoA epimerase / enoyl-CoA isomerase: YPDSF_3386.
(12) 3-Oxododecanoyl-CoA <=> Decanoyl-CoA + Acetyl-CoA. Decanoyl-CoA + Acetyl-CoA <=> CoA + 3-Oxododecanoyl-CoA (R04742, EC 2.3.1.16). Catalysed by acetyl-CoA acyltransferase: YPDSF_2014, YPDSF_3387.
(13) Decanoyl-CoA => trans-Dec-2-enoyl-CoA. Decanoyl-CoA + FAD <=> trans-Dec-2-enoyl-CoA + FADH2 (R04754, EC 1.3.99.-). Catalysed by acyl-CoA dehydrogenase: YPDSF_2872.
(14) trans-Dec-2-enoyl-CoA <=> (S)-Hydroxydecanoyl-CoA. (S)-Hydroxydecanoyl-CoA <=> trans-Dec-2-enoyl-CoA + H2O (R04744, EC 4.2.1.17). Catalysed by 3-hydroxyacyl-CoA dehydrogenase / enoyl-CoA hydratase / 3-hydroxybutyryl-CoA epimerase: YPDSF_2013; 3-hydroxyacyl-CoA dehydrogenase / enoyl-CoA hydratase / 3-hydroxybutyryl-CoA epimerase / enoyl-CoA isomerase: YPDSF_3386.
(15) (S)-Hydroxydecanoyl-CoA <=> 3-Oxodecanoyl-CoA. Reaction R04743. No gene is listed for this step.
(16) 3-Oxodecanoyl-CoA <=> Octanoyl-CoA + Acetyl-CoA. Octanoyl-CoA + Acetyl-CoA <=> CoA + 3-Oxodecanoyl-CoA (R03778, EC 2.3.1.16). Catalysed by acetyl-CoA acyltransferase: YPDSF_2014, YPDSF_3387.
(17) Octanoyl-CoA => trans-Oct-2-enoyl-CoA. Octanoyl-CoA + FAD <=> trans-Oct-2-enoyl-CoA + FADH2 (R03777, EC 1.3.99.-). Catalysed by acyl-CoA dehydrogenase: YPDSF_2872.
(18) trans-Oct-2-enoyl-CoA <=> (S)-3-Hydroxyoctanoyl-CoA. (S)-3-Hydroxyoctanoyl-CoA <=> trans-Oct-2-enoyl-CoA + H2O (R04746, EC 4.2.1.17). Catalysed by 3-hydroxyacyl-CoA dehydrogenase / enoyl-CoA hydratase / 3-hydroxybutyryl-CoA epimerase: YPDSF_2013; 3-hydroxyacyl-CoA dehydrogenase / enoyl-CoA hydratase / 3-hydroxybutyryl-CoA epimerase / enoyl-CoA isomerase: YPDSF_3386.
(19) (S)-3-Hydroxyoctanoyl-CoA <=> 3-Oxooctanoyl-CoA. (S)-3-Hydroxyoctanoyl-CoA + NAD+ <=> 3-Oxooctanoyl-CoA + NADH + H+ (R04745, EC 1.1.1.35). Catalysed by 3-hydroxyacyl-CoA dehydrogenase / enoyl-CoA hydratase / 3-hydroxybutyryl-CoA epimerase: YPDSF_2013; 3-hydroxyacyl-CoA dehydrogenase / enoyl-CoA hydratase / 3-hydroxybutyryl-CoA epimerase / enoyl-CoA isomerase: YPDSF_3386.
(20) 3-Oxooctanoyl-CoA <=> Hexanoyl-CoA + Acetyl-CoA. Hexanoyl-CoA + Acetyl-CoA <=> CoA + 3-Oxooctanoyl-CoA (R04747, EC 2.3.1.16). Catalysed by acetyl-CoA acyltransferase: YPDSF_2014, YPDSF_3387.
(21) Hexanoyl-CoA => trans-Hex-2-enoyl-CoA. Hexanoyl-CoA + FAD <=> trans-Hex-2-enoyl-CoA + FADH2 (R04751, EC 1.3.99.-). Catalysed by acyl-CoA dehydrogenase: YPDSF_2872.
(22) trans-Hex-2-enoyl-CoA <=> (S)-Hydroxyhexanoyl-CoA. (S)-Hydroxyhexanoyl-CoA <=> trans-Hex-2-enoyl-CoA + H2O (R04749, EC 4.2.1.17). Catalysed by 3-hydroxyacyl-CoA dehydrogenase / enoyl-CoA hydratase / 3-hydroxybutyryl-CoA epimerase: YPDSF_2013; 3-hydroxyacyl-CoA dehydrogenase / enoyl-CoA hydratase / 3-hydroxybutyryl-CoA epimerase / enoyl-CoA isomerase: YPDSF_3386.
(23) (S)-Hydroxyhexanoyl-CoA <=> 3-Oxohexanoyl-CoA. (S)-Hydroxyhexanoyl-CoA + NAD+ <=> 3-Oxohexanoyl-CoA + NADH + H+ (R04748, EC 1.1.1.35). Catalysed by 3-hydroxyacyl-CoA dehydrogenase / enoyl-CoA hydratase / 3-hydroxybutyryl-CoA epimerase: YPDSF_2013; 3-hydroxyacyl-CoA dehydrogenase / enoyl-CoA hydratase / 3-hydroxybutyryl-CoA epimerase / enoyl-CoA isomerase: YPDSF_3386.
(24) 3-Oxohexanoyl-CoA <=> Butanoyl-CoA + Acetyl-CoA. Acetyl-CoA + Butanoyl-CoA <=> CoA + 3-Oxohexanoyl-CoA (R01177, EC 2.3.1.16). Catalysed by acetyl-CoA acyltransferase: YPDSF_2014, YPDSF_3387.
(25) Butanoyl-CoA => Crotonoyl-CoA. Butanoyl-CoA + FAD <=> FADH2 + Crotonoyl-CoA (R01175, EC 1.3.99.-). Catalysed by acyl-CoA dehydrogenase: YPDSF_2872.
(26) Crotonoyl-CoA <=> (S)-3-Hydroxybutanoyl-CoA. (S)-3-Hydroxybutanoyl-CoA <=> Crotonoyl-CoA + H2O (R03026, EC 4.2.1.17). Catalysed by 3-hydroxyacyl-CoA dehydrogenase / enoyl-CoA hydratase / 3-hydroxybutyryl-CoA epimerase: YPDSF_2013; 3-hydroxyacyl-CoA dehydrogenase / enoyl-CoA hydratase / 3-hydroxybutyryl-CoA epimerase / enoyl-CoA isomerase: YPDSF_3386.
(27) (S)-3-Hydroxybutanoyl-CoA <=> Acetoacetyl-CoA. (S)-3-Hydroxybutanoyl-CoA + NAD+ <=> Acetoacetyl-CoA + NADH + H+ (R01975, EC 1.1.1.35). Catalysed by 3-hydroxyacyl-CoA dehydrogenase / enoyl-CoA hydratase / 3-hydroxybutyryl-CoA epimerase: YPDSF_2013; 3-hydroxyacyl-CoA dehydrogenase / enoyl-CoA hydratase / 3-hydroxybutyryl-CoA epimerase / enoyl-CoA isomerase: YPDSF_3386.
(28) Acetoacetyl-CoA <=> Acetyl-CoA. 2 Acetyl-CoA <=> CoA + Acetoacetyl-CoA (R00238, EC 2.3.1.16). Catalysed by acetyl-CoA acyltransferase: YPDSF_2014, YPDSF_3387.

[Further reactions]
* Hexadecanoic acid <=> Palmitoyl-CoA. ATP + Hexadecanoic acid + CoA <=> AMP + Palmitoyl-CoA + Diphosphate (R01280, EC 6.2.1.3). Catalysed by long-chain-fatty-acid---CoA ligase: YPDSF_1047, YPDSF_3104.
* (S)-3-Hydroxybutanoyl-CoA <=> (R)-3-Hydroxybutanoyl-CoA (R03276, EC 5.1.2.3). Catalysed by 3-hydroxyacyl-CoA dehydrogenase / enoyl-CoA hydratase / 3-hydroxybutyryl-CoA epimerase: YPDSF_2013; 3-hydroxyacyl-CoA dehydrogenase / enoyl-CoA hydratase / 3-hydroxybutyryl-CoA epimerase / enoyl-CoA isomerase: YPDSF_3386.
* Acyl-carrier protein + Long-chain fatty acid <=> Long-chain acyl-[acyl-carrier protein]. ATP + Long-chain fatty acid + Acyl-carrier protein <=> AMP + Diphosphate + Long-chain acyl-[acyl-carrier protein] (R01406, EC 6.2.1.20). Catalysed by acyl-[acyl-carrier-protein]-phospholipid O-acyltransferase / long-chain-fatty-acid--[acyl-carrier-protein] ligase: YPDSF_1710.
* cis,cis-3,6-Dodecadienoyl-CoA <=> trans,cis-Lauro-2,6-dienoyl-CoA (R04756, EC 5.3.3.8). Catalysed by 3-hydroxyacyl-CoA dehydrogenase / enoyl-CoA hydratase / 3-hydroxybutyryl-CoA epimerase / enoyl-CoA isomerase: YPDSF_3386.
* Primary alcohol <=> Aldehyde. Primary alcohol + NAD+ <=> Aldehyde + NADH + H+ (R00623, EC 1.1.1.1). Catalysed by S-(hydroxymethyl)glutathione dehydrogenase / alcohol dehydrogenase: YPDSF_1475; acetaldehyde dehydrogenase / alcohol dehydrogenase: YPDSF_0956; alcohol dehydrogenase: YPDSF_3645.

[Modules complete in this genome]
* beta-Oxidation, acyl-CoA synthesis (M00086)
* beta-Oxidation (M00087)
